One subsystem of AGORA 1.03 Fusobacterium nucleatum subsp. vincentii 3_1_36A2, a genome-scale metabolic model of Fusobacterium nucleatum subsp. vincentii 3_1_36A2: 124 reactions and 9 genes.

reaction | equation | compartment | EC | gene rule | PMID
10-methyl-undecanoyl-ACPmalonyl-[acyl-carrier-protein] C-acyltransferase (decarboxylating) | 10-methyl-undecanoyl-ACP + H+ + Malonyl-[acyl-carrier protein] => 12-methyl-3-oxo-tridecanoyl-ACP + acyl carrier protein + CO2 | cytosol | - | 68766.4.peg.415 and 68766.4.peg.418 | -
12-methyl-3-oxo-tridecanoyl-ACPNADP+ oxidoreductase | 12-methyl-3-oxo-tridecanoyl-ACP + H+ + NADPH <=> 12-methyl-3-hydroxy-tridecanoyl-ACP + NADP+ | cytosol | - | 68766.4.peg.1004 or 68766.4.peg.487 or 68766.4.peg.684 | -
12-methyl-3-hydroxy-tridecanoyl-ACP hydro-lyase | 12-methyl-3-hydroxy-tridecanoyl-ACP => 12-methyl-trans-tridec-2-enoyl-ACP + H2O | cytosol | - | 68766.4.peg.762 | -
acyl-[acyl-carrier-protein] synthetase  (n-C18:0) | acyl carrier protein + ATP + octadecanoate (n-C18:0) => AMP + Octadecanoyl-ACP (n-C18:0ACP) + Diphosphate | cytosol | 6.2.1.20 | - | -
acyl-[acyl-carrier-protein] synthetase  (n-C12:0) | acyl carrier protein + ATP + laurate => AMP + Dodecanoyl-ACP (n-C12:0ACP) + Diphosphate | cytosol | 6.2.1. | - | -
3-oxoacyl-[acyl-carrier-protein] synthase (n-C14:0) | Dodecanoyl-ACP (n-C12:0ACP) + H+ + Malonyl-[acyl-carrier protein] => 3-Oxotetradecanoyl-[acyl-carrier protein] + acyl carrier protein + CO2 | cytosol | 2.3.1.86 | 68766.4.peg.415 and 68766.4.peg.418 | -
3-oxoacyl-[acyl-carrier-protein] reductase (n-C14:0) | 3-Oxotetradecanoyl-[acyl-carrier protein] + H+ + NADPH <=> (R)-3-Hydroxytetradecanoyl-[acyl-carrier protein] + NADP+ | cytosol | 1.1.1.100, 2.3.1.-, 2.3.1.85 | 68766.4.peg.1004 or 68766.4.peg.487 or 68766.4.peg.684 | -
3-hydroxyacyl-[acyl-carrier-protein] dehydratase (n-C14:0) | (R)-3-Hydroxytetradecanoyl-[acyl-carrier protein] => H2O + trans-Tetradec-2-enoyl-[acyl-carrier protein] | cytosol | 2.3.1.-, 2.3.1.85, 2.3.1.86 | 68766.4.peg.762 | -
enoyl-[acyl-carrier-protein] reductase (NADH) (n-C14:0) | H+ + NADH + trans-Tetradec-2-enoyl-[acyl-carrier protein] => Myristoyl-ACP (n-C14:0ACP) + NAD+ | cytosol | 2.3.1.- | - | -
3-oxoacyl-[acyl-carrier-protein] synthase (n-C16:0) | H+ + Malonyl-[acyl-carrier protein] + Myristoyl-ACP (n-C14:0ACP) => 3-Oxohexadecanoyl-[acyl-carrier protein] + acyl carrier protein + CO2 | cytosol | 2.3.1.86 | 68766.4.peg.415 and 68766.4.peg.418 | -
3-oxoacyl-[acyl-carrier-protein] reductase (n-C16:0) | 3-Oxohexadecanoyl-[acyl-carrier protein] + H+ + NADPH <=> R-3-hydroxypalmitoyl-[acyl-carrier protein] + NADP+ | cytosol | 1.1.1.100, 2.3.1.-, 2.3.1.85 | 68766.4.peg.1004 or 68766.4.peg.487 or 68766.4.peg.684 | -
3-hydroxyacyl-[acyl-carrier-protein] dehydratase (n-C16:0) | R-3-hydroxypalmitoyl-[acyl-carrier protein] => H2O + trans-Hexadec-2-enoyl-[acyl-carrier protein] | cytosol | 2.3.1.-, 2.3.1.85, 2.3.1.86 | 68766.4.peg.762 | -
enoyl-[acyl-carrier-protein] reductase (NADH) (n-C16:0) | H+ + NADH + trans-Hexadec-2-enoyl-[acyl-carrier protein] => NAD+ + Palmitoyl-ACP (n-C16:0ACP) | cytosol | 1.3.1.9 | - | -
3-oxoacyl-[acyl-carrier-protein] synthase (n-C18:0) | H+ + Malonyl-[acyl-carrier protein] + Palmitoyl-ACP (n-C16:0ACP) => 3-Oxooctadecanoyl-[acyl-carrier protein] + acyl carrier protein + CO2 | cytosol | 2.3.1.41 | 68766.4.peg.415 and 68766.4.peg.418 | -
3-oxoacyl-[acyl-carrier-protein] reductase (n-C18:0) | 3-Oxooctadecanoyl-[acyl-carrier protein] + H+ + NADPH <=> (R)-3-Hydroxyoctadecanoyl-[acyl-carrier protein] + NADP+ | cytosol | 1.1.1.100 | 68766.4.peg.1004 or 68766.4.peg.487 or 68766.4.peg.684 | -
3-hydroxyacyl-[acyl-carrier-protein] dehydratase (n-C18:0) | (R)-3-Hydroxyoctadecanoyl-[acyl-carrier protein] => H2O + trans-octadec-2-enoyl-[acyl-carrier protein] | cytosol | 2.3.1.-, 4.2.1.-, 4.2.1.61 | 68766.4.peg.762 | -
enoyl-[acyl-carrier-protein] reductase (NADH) (n-C18:0) | H+ + NADH + trans-octadec-2-enoyl-[acyl-carrier protein] => NAD+ + Octadecanoyl-ACP (n-C18:0ACP) | cytosol | 1.3.1.9 | - | -
3-hydroxy-palmetoyl-ACP synthesis | 2 H+ + Malonyl-[acyl-carrier protein] + Myristoyl-ACP (n-C14:0ACP) + NADPH => R-3-hydroxypalmitoyl-[acyl-carrier protein] + acyl carrier protein + CO2 + NADP+ | cytosol | - | - | -
3-hydroxy-myristoyl-ACP synthesis | Dodecanoyl-ACP (n-C12:0ACP) + 2 H+ + Malonyl-[acyl-carrier protein] + NADPH => (R)-3-Hydroxytetradecanoyl-[acyl-carrier protein] + acyl carrier protein + CO2 + NADP+ | cytosol | - | - | -
12-methyl-tridecanoyl-ACPmalonyl-[acyl-carrier-protein] C-acyltransferase (decarboxylating) | 12-methyl-tridecanoyl-ACP + H+ + Malonyl-[acyl-carrier protein] => 14-methyl-3-oxo-pentadecanoyl-ACP + acyl carrier protein + CO2 | cytosol | - | 68766.4.peg.415 and 68766.4.peg.418 | -
14-methyl-3-oxo-pentadecanoyl-ACPNADP+ oxidoreductase | 14-methyl-3-oxo-pentadecanoyl-ACP + H+ + NADPH <=> 14-methyl-3-hydroxy-pentadecanoyl-ACP + NADP+ | cytosol | - | 68766.4.peg.1004 or 68766.4.peg.487 or 68766.4.peg.684 | -
14-methyl-3-hydroxy-pentadecanoyl-ACP hydro-lyase | 14-methyl-3-hydroxy-pentadecanoyl-ACP => 14-methyl-trans-pentadec-2-enoyl-ACP + H2O | cytosol | - | 68766.4.peg.762 | -
2-methylpropionyl-ACPmalonyl-[acyl-carrier-protein] C-acyltransferase (decarboxylating) | 2-methylpropionyl-ACP,isobutyryl-ACP + H+ + Malonyl-[acyl-carrier protein] => 4-methyl-3-oxo-pentanoyl-ACP + acyl carrier protein + CO2 | cytosol | - | 68766.4.peg.415 and 68766.4.peg.418 | -
4-methyl-3-oxo-pentanoyl-ACPNADP+ oxidoreductase | 4-methyl-3-oxo-pentanoyl-ACP + H+ + NADPH <=> 4-methyl-3-hydroxy-pentanoyl-ACP + NADP+ | cytosol | - | 68766.4.peg.1004 or 68766.4.peg.487 or 68766.4.peg.684 | -
4-methyl-3-hydroxy-pentanoyl-ACP hydro-lyase | 4-methyl-3-hydroxy-pentanoyl-ACP => 4-methyl-trans-pent-2-enoyl-ACP + H2O | cytosol | - | 68766.4.peg.762 | -
3-methylbutanoyl-ACPmalonyl-[acyl-carrier-protein] C-acyltransferase (decarboxylating) | 3-methylbutanoyl-ACP,isovaleryl-ACP + H+ + Malonyl-[acyl-carrier protein] => 5-methyl-3-oxo-hexanoyl-ACP + acyl carrier protein + CO2 | cytosol | - | 68766.4.peg.415 and 68766.4.peg.418 | -
5-methyl-3-oxo-hexanoyl-ACPNADP+ oxidoreductase | 5-methyl-3-oxo-hexanoyl-ACP + H+ + NADPH <=> 5-methyl-3-hydroxy-hexanoyl-ACP + NADP+ | cytosol | - | 68766.4.peg.1004 or 68766.4.peg.487 or 68766.4.peg.684 | -
5-methyl-3-hydroxy-hexanoyl-ACP hydro-lyase | 5-methyl-3-hydroxy-hexanoyl-ACP => 5-methyl-trans-hex-2-enoyl-ACP + H2O | cytosol | - | 68766.4.peg.762 | -
5mthex2eACP[c][e]:nad[c]P+ oxidoreductase (A-specific) | 5-methyl-trans-hex-2-enoyl-ACP + H+ + NADPH => 5-methyl-hexanoyl-ACP + NADP+ | cytosol | - | - | -
5-methyl-hexanoyl-ACPmalonyl-[acyl-carrier-protein] C-acyltransferase (decarboxylating) | 5-methyl-hexanoyl-ACP + H+ + Malonyl-[acyl-carrier protein] => 7-methyl-3-oxo-octanoyl-ACP + acyl carrier protein + CO2 | cytosol | - | 68766.4.peg.415 and 68766.4.peg.418 | -
7-methyl-3-oxo-octanoyl-ACPNADP+ oxidoreductase | 7-methyl-3-oxo-octanoyl-ACP + H+ + NADPH <=> 7-methyl-3-hydroxy-octanoyl-ACP + NADP+ | cytosol | - | 68766.4.peg.1004 or 68766.4.peg.487 or 68766.4.peg.684 | -
7-methyl-3-hydroxy-octanoyl-ACP hydro-lyase | 7-methyl-3-hydroxy-octanoyl-ACP => 7-methyl-trans-oct-2-enoyl-ACP + H2O | cytosol | - | 68766.4.peg.762 | -
7mtoct2eACP[c][e]:nad[c]P+ oxidoreductase (A-specific) | 7-methyl-trans-oct-2-enoyl-ACP + H+ + NADPH => 7-methyl-octanoyl-ACP + NADP+ | cytosol | - | - | -
7-methyl-octanoyl-ACPmalonyl-[acyl-carrier-protein] C-acyltransferase (decarboxylating) | 7-methyl-octanoyl-ACP + H+ + Malonyl-[acyl-carrier protein] => 9-methyl-3-oxo-decanoyl-ACP + acyl carrier protein + CO2 | cytosol | - | 68766.4.peg.415 and 68766.4.peg.418 | -
9-methyl-3-oxo-decanoyl-ACPNADP+ oxidoreductase | 9-methyl-3-oxo-decanoyl-ACP + H+ + NADPH <=> 9-methyl-3-hydroxy-decanoyl-ACP + NADP+ | cytosol | - | 68766.4.peg.1004 or 68766.4.peg.487 or 68766.4.peg.684 | -
9-methyl-3-hydroxy-decanoyl-ACP hydro-lyase | 9-methyl-3-hydroxy-decanoyl-ACP => 9-methyl-trans-dec-2-enoyl-ACP + H2O | cytosol | - | 68766.4.peg.762 | -
9mtdec2eACP[c][e]:nad[c]P+ oxidoreductase (A-specific | 9-methyl-trans-dec-2-enoyl-ACP + H+ + NADPH => 9-methyl-decanoyl-ACP + NADP+ | cytosol | - | - | -
9-methyl-decanoyl-ACPmalonyl-[acyl-carrier-protein] C-acyltransferase (decarboxylating) | 9-methyl-decanoyl-ACP + H+ + Malonyl-[acyl-carrier protein] => 11-methyl-3-oxo-dodecanoyl-ACP + acyl carrier protein + CO2 | cytosol | - | 68766.4.peg.415 and 68766.4.peg.418 | -
11-methyl-3-oxo-dodecanoyl-ACPNADP+ oxidoreductase | 11-methyl-3-oxo-dodecanoyl-ACP + H+ + NADPH <=> 11-methyl-3-hydroxy-dodecanoyl-ACP + NADP+ | cytosol | - | 68766.4.peg.1004 or 68766.4.peg.487 or 68766.4.peg.684 | -
11-methyl-3-hydroxy-dodecanoyl-ACP hydro-lyase | 11-methyl-3-hydroxy-dodecanoyl-ACP => 11-methyl-trans-dodec-2-enoyl-ACP + H2O | cytosol | - | 68766.4.peg.762 | -
11mtddec2eACP[c][e]:nad[c]P+ oxidoreductase (A-specific) | 11-methyl-trans-dodec-2-enoyl-ACP + H+ + NADPH => 11-methyl-dodecanoyl-ACP + NADP+ | cytosol | - | - | -
11-methyl-dodecanoyl-ACPmalonyl-[acyl-carrier-protein] C-acyltransferase (decarboxylating) | 11-methyl-dodecanoyl-ACP + H+ + Malonyl-[acyl-carrier protein] => 13-methyl-3-oxo-tetra-decanoyl-ACP + acyl carrier protein + CO2 | cytosol | - | 68766.4.peg.415 and 68766.4.peg.418 | -
13-methyl-3-oxo-tetra-decanoyl-ACPNADP+ oxidoreductase | 13-methyl-3-oxo-tetra-decanoyl-ACP + H+ + NADPH <=> 13-methyl-3-hydroxy-tetra-decanoyl-ACP + NADP+ | cytosol | - | 68766.4.peg.1004 or 68766.4.peg.487 or 68766.4.peg.684 | -
13-methyl-3-hydroxy-tetra-decanoyl-ACP hydro-lyase | 13-methyl-3-hydroxy-tetra-decanoyl-ACP => 13-methyl-trans-tetra-dec-2-enoyl-ACP + H2O | cytosol | - | 68766.4.peg.762 | -
13mtmrs2eACP[c][e]:nad[c]P+ oxidoreductase (A-specific) | 13-methyl-trans-tetra-dec-2-enoyl-ACP + H+ + NADPH => 13-methyl-tetra-decanoyl-ACP + NADP+ | cytosol | - | - | -
13-methyl-tetra-decanoyl-ACPmalonyl-[acyl-carrier-protein] C-acyltransferase (decarboxylating) | 13-methyl-tetra-decanoyl-ACP + H+ + Malonyl-[acyl-carrier protein] => 15-methyl-3-oxo-hexa-decanoyl-ACP + acyl carrier protein + CO2 | cytosol | - | 68766.4.peg.415 and 68766.4.peg.418 | -
15-methyl-3-oxo-hexa-decanoyl-ACPNADP+ oxidoreductase | 15-methyl-3-oxo-hexa-decanoyl-ACP + H+ + NADPH <=> 15-methyl-3-hydroxy-hexa-decanoyl-ACP + NADP+ | cytosol | - | 68766.4.peg.1004 or 68766.4.peg.487 or 68766.4.peg.684 | -
15-methyl-3-hydroxy-hexa-decanoyl-ACP hydro-lyase | 15-methyl-3-hydroxy-hexa-decanoyl-ACP => 15-methyl-trans-hexa-dec-2-enoyl-ACP + H2O | cytosol | - | 68766.4.peg.762 | -
15-methyl-trans-hexa-dec-2-enoyl-ACPNAD+ oxidoreductase (A-specific) | 15-methyl-trans-hexa-dec-2-enoyl-ACP + H+ + NADH => 15-methyl-hexa-decanoyl-ACP + NAD+ | cytosol | - | - | -
4-methyl-3-oxo-hexanoyl-ACPmalonyl-[acyl-carrier-protein] C-acyltransferase (decarboxylating) | 2-methylbutanoyl-ACP,2-methylbutyryl-ACP + H+ + Malonyl-[acyl-carrier protein] => 4-methyl-3-oxo-hexanoyl-ACP + acyl carrier protein + CO2 | cytosol | - | 68766.4.peg.415 and 68766.4.peg.418 | -
4-methyl-3-oxo-hexanoyl-ACPNADP+ oxidoreductase | 4-methyl-3-oxo-hexanoyl-ACP + H+ + NADPH <=> 4-methyl-3-hydroxy-hexanoyl-ACP + NADP+ | cytosol | - | 68766.4.peg.1004 or 68766.4.peg.487 or 68766.4.peg.684 | -
4-methyl-3-hydroxy-hexanoyl-ACP hydro-lyase | 4-methyl-3-hydroxy-hexanoyl-ACP => 4-methyl-trans-hex-2-enoyl-ACP + H2O | cytosol | - | 68766.4.peg.762 | -
4-methyl-trans-hex-2-enoyl-ACPNAD+ oxidoreductase (A-specific) | 4-methyl-trans-hex-2-enoyl-ACP + H+ + NADH => 4-methyl-hexanoyl-ACP + NAD+ | cytosol | - | - | -
4-methyl-hexanoyl-ACPmalonyl-[acyl-carrier-protein] C-acyltransferase (decarboxylating) | 4-methyl-hexanoyl-ACP + H+ + Malonyl-[acyl-carrier protein] => 6-methyl-3-oxo-octanoyl-ACP + acyl carrier protein + CO2 | cytosol | - | 68766.4.peg.415 and 68766.4.peg.418 | -
6-methyl-3-oxo-octanoyl-ACPNADP+ oxidoreductase | 6-methyl-3-oxo-octanoyl-ACP + H+ + NADPH <=> 6-methyl-3-hydroxy-octanoyl-ACP + NADP+ | cytosol | - | 68766.4.peg.1004 or 68766.4.peg.487 or 68766.4.peg.684 | -
6-methyl-3-hydroxy-octanoyl-ACP hydro-lyase | 6-methyl-3-hydroxy-octanoyl-ACP => 6-methyl-trans-oct-2-enoyl-ACP + H2O | cytosol | - | 68766.4.peg.762 | -
6-methyl-trans-oct-2-enoyl-ACPNAD+ oxidoreductase (A-specific) | 6-methyl-trans-oct-2-enoyl-ACP + H+ + NADH => 6-methyl-octanoyl-ACP + NAD+ | cytosol | - | - | -
6-methyl-octanoyl-ACPmalonyl-[acyl-carrier-protein] C-acyltransferase (decarboxylating) | 6-methyl-octanoyl-ACP + H+ + Malonyl-[acyl-carrier protein] => 8-methyl-3-oxo-decanoyl-ACP + acyl carrier protein + CO2 | cytosol | - | 68766.4.peg.415 and 68766.4.peg.418 | -
8-methyl-3-oxo-decanoyl-ACPNADP+ oxidoreductase | 8-methyl-3-oxo-decanoyl-ACP + H+ + NADPH <=> 8-methyl-3-hydroxy-decanoyl-ACP + NADP+ | cytosol | - | 68766.4.peg.1004 or 68766.4.peg.487 or 68766.4.peg.684 | -
8-methyl-3-hydroxy-decanoyl-ACP hydro-lyase | 8-methyl-3-hydroxy-decanoyl-ACP => 8-methyl-trans-dec-2-enoyl-ACP + H2O | cytosol | - | 68766.4.peg.762 | -
8-methyl-trans-dec-2-enoyl-ACPNAD+ oxidoreductase (A-specific) | 8-methyl-trans-dec-2-enoyl-ACP + H+ + NADH => 8-methyl-decanoyl-ACP + NAD+ | cytosol | - | - | -
8-methyl-decanoyl-ACPmalonyl-[acyl-carrier-protein] C-acyltransferase (decarboxylating) | 8-methyl-decanoyl-ACP + H+ + Malonyl-[acyl-carrier protein] => 10-methyl-3-oxo-dodecanoyl-ACP + acyl carrier protein + CO2 | cytosol | - | 68766.4.peg.415 and 68766.4.peg.418 | -
10-methyl-3-oxo-dodecanoyl-ACPNADP+ oxidoreductase | 10-methyl-3-oxo-dodecanoyl-ACP + H+ + NADPH <=> 10-methyl-3-hydroxy-dodecanoyl-ACP + NADP+ | cytosol | - | 68766.4.peg.1004 or 68766.4.peg.487 or 68766.4.peg.684 | -
10-methyl-3-hydroxy-dodecanoyl-ACP hydro-lyase | 10-methyl-3-hydroxy-dodecanoyl-ACP => 10-methyl-trans-dodec-2-enoyl-ACP + H2O | cytosol | - | 68766.4.peg.762 | -
10-methyl-trans-dodec-2-enoyl-ACPNAD+ oxidoreductase (A-specific) | 10-methyl-trans-dodec-2-enoyl-ACP + H+ + NADH => 10-methyl-dodecanoyl-ACP + NAD+ | cytosol | - | - | -
10-methyl-dodecanoyl-ACPmalonyl-[acyl-carrier-protein] C-acyltransferase (decarboxylating) | 10-methyl-dodecanoyl-ACP + H+ + Malonyl-[acyl-carrier protein] => 12-methyl-3-oxo-tetra-decanoyl-ACP + acyl carrier protein + CO2 | cytosol | - | 68766.4.peg.415 and 68766.4.peg.418 | -
12-methyl-3-oxo-tetra-decanoyl-ACPNADP+ oxidoreductase | 12-methyl-3-oxo-tetra-decanoyl-ACP + H+ + NADPH <=> 12-methyl-3-hydroxy-tetra-decanoyl-ACP + NADP+ | cytosol | - | 68766.4.peg.1004 or 68766.4.peg.487 or 68766.4.peg.684 | -
12-methyl-3-hydroxy-tetra-decanoyl-ACP hydro-lyase | 12-methyl-3-hydroxy-tetra-decanoyl-ACP => 12-methyl-trans-tetra-dec-2-enoyl-ACP + H2O | cytosol | - | 68766.4.peg.762 | -
12-methyl-trans-tetra-dec-2-enoyl-ACPNAD+ oxidoreductase (A-specific) | 12-methyl-trans-tetra-dec-2-enoyl-ACP + H+ + NADH => 12-methyl-tetra-decanoyl-ACP + NAD+ | cytosol | - | - | -
12-methyl-tetra-decanoyl-ACPmalonyl-[acyl-carrier-protein] C-acyltransferase (decarboxylating) | 12-methyl-tetra-decanoyl-ACP + H+ + Malonyl-[acyl-carrier protein] => 14-methyl-3-oxo-hexa-decanoyl-ACP + acyl carrier protein + CO2 | cytosol | - | 68766.4.peg.415 and 68766.4.peg.418 | -
14-methyl-3-oxo-hexa-decanoyl-ACPNADP+ oxidoreductase | 14-methyl-3-oxo-hexa-decanoyl-ACP + H+ + NADPH <=> 14-methyl-3-hydroxy-hexa-decanoyl-ACP + NADP+ | cytosol | - | 68766.4.peg.1004 or 68766.4.peg.487 or 68766.4.peg.684 | -
14-methyl-3-hydroxy-hexa-decanoyl-ACP hydro-lyase | 14-methyl-3-hydroxy-hexa-decanoyl-ACP => 14-methyl-trans-hexa-dec-2-enoyl-ACP + H2O | cytosol | - | 68766.4.peg.762 | -
14mtpalm2eACP[c][e]:nad[c]P+ oxidoreductase (A-specific) | 14-methyl-trans-hexa-dec-2-enoyl-ACP + H+ + NADPH => 14-methyl-hexa-decanoyl-ACP + NADP+ | cytosol | - | - | -
4-methyl-pentanoyl-ACPmalonyl-[acyl-carrier-protein] C-acyltransferase (decarboxylating) | 4-methyl-pentanoyl-ACP + H+ + Malonyl-[acyl-carrier protein] => 6-methyl-3-oxo-heptanoyl-ACP + acyl carrier protein + CO2 | cytosol | - | 68766.4.peg.415 and 68766.4.peg.418 | -
6-methyl-3-oxo-heptanoyl-ACPNADP+ oxidoreductase | 6-methyl-3-oxo-heptanoyl-ACP + H+ + NADPH <=> 6-methyl-3-hydroxy-heptanoyl-ACP + NADP+ | cytosol | - | 68766.4.peg.1004 or 68766.4.peg.487 or 68766.4.peg.684 | -
6-methyl-3-hydroxy-heptanoyl-ACP hydro-lyase | 6-methyl-3-hydroxy-heptanoyl-ACP => 6-methyl-trans-hept-2-enoyl-ACP + H2O | cytosol | - | 68766.4.peg.762 | -
6-methyl-heptanoyl-ACPmalonyl-[acyl-carrier-protein] C-acyltransferase (decarboxylating) | 6-methyl-heptanoyl-ACP + H+ + Malonyl-[acyl-carrier protein] => 8-methyl-3-oxo-nonanoyl-ACP + acyl carrier protein + CO2 | cytosol | - | 68766.4.peg.415 and 68766.4.peg.418 | -
8-methyl-3-oxo-nonanoyl-ACPNADP+ oxidoreductase | 8-methyl-3-oxo-nonanoyl-ACP + H+ + NADPH <=> 8-methyl-3-hydroxy-nonanoyl-ACP + NADP+ | cytosol | - | 68766.4.peg.1004 or 68766.4.peg.487 or 68766.4.peg.684 | -
8-methyl-3-hydroxy-nonanoyl-ACP hydro-lyase | 8-methyl-3-hydroxy-nonanoyl-ACP => 8-methyl-trans-non-2-enoyl-ACP + H2O | cytosol | - | 68766.4.peg.762 | -
8-methyl-nonanoyl-ACPmalonyl-[acyl-carrier-protein] C-acyltransferase (decarboxylating) | 8-methyl-nonanoyl-ACP + H+ + Malonyl-[acyl-carrier protein] => 10-methyl-3-oxo-undecanoyl-ACP + acyl carrier protein + CO2 | cytosol | - | 68766.4.peg.415 and 68766.4.peg.418 | -
10-methyl-3-oxo-undecanoyl-ACPNADP+ oxidoreductase | 10-methyl-3-oxo-undecanoyl-ACP + H+ + NADPH <=> 10-methyl-3-hydroxy-undecanoyl-ACP + NADP+ | cytosol | - | 68766.4.peg.1004 or 68766.4.peg.487 or 68766.4.peg.684 | -
10-methyl-3-hydroxy-undecanoyl-ACP hydro-lyase | 10-methyl-3-hydroxy-undecanoyl-ACP => 10-methyl-trans-undec-2-enoyl-ACP + H2O | cytosol | - | 68766.4.peg.762 | -
3-hydroxyacyl-CoA ((R)-3-hydroxybutanoyl-CoA) | (R)-3-hydroxybutanoyl-CoA(4-) <=> crotonoyl-CoA(4-) + H2O | cytosol | - | 68766.4.peg.1124 | -
3-hydroxyacyl-CoA dehydratase (3-hydroxybutanoyl-CoA) | (S)-3-hydroxybutanoyl-CoA(4-) <=> crotonoyl-CoA(4-) + H2O | cytosol | 4.2.1.150, 4.2.1.17, 4.2.1.55 | - | -
fatty-acid--CoA ligase (tetradecanoate) | ATP + CoA + tetradecanoate (n-C14:0) <=> AMP + Diphosphate + Tetradecanoyl-CoA (n-C14:0CoA) | cytosol | - | 68766.4.peg.976 | -
fatty-acid--CoA ligase (hexadecanoate) | ATP + CoA + Hexadecanoate (n-C16:0) <=> AMP + Palmitoyl-CoA (n-C16:0CoA) + Diphosphate | cytosol | 6.2.1.3 | 68766.4.peg.976 | -
Fatty-Acid- Coenzyme A Ligase (Hexadecenoate) | ATP + CoA + Hexadecenoate (n-C16:1) <=> AMP + Hexadecenoyl-CoA (n-C16:1CoA) + Diphosphate | cytosol | - | 68766.4.peg.976 | -
fatty-acid--CoA ligase (octadecanoate) | ATP + CoA + octadecanoate (n-C18:0) <=> AMP + Diphosphate + Stearoyl-CoA (n-C18:0CoA) | cytosol | 6.2.1.3 | 68766.4.peg.976 | -
fatty-acid--CoA ligase (octadecenoate) | ATP + CoA + octadecenoate (n-C18:1) <=> AMP + Octadecenoyl-CoA (n-C18:1CoA) + Diphosphate | cytosol | - | 68766.4.peg.976 | -
fatty-acid--CoA ligase (ANTEISO15) | ATP + CoA + Fatty acid (Anteiso-C15:0) <=> fa4coa,Anteiso-C15:0 CoA Anteisopentadecanoyl-CoA + AMP + Diphosphate | cytosol | - | 68766.4.peg.976 | -
fatty-acid--CoA ligase (ANTEISO17) | ATP + CoA + Fatty acid (Anteiso-C17:0) <=> fa12coa,Anteiso-C17:0 CoA Anteisoheptadecanoyl-CoA + AMP + Diphosphate | cytosol | - | 68766.4.peg.976 | -
fatty-acid--CoA ligase (ISO14) | ATP + CoA + Fatty acid (Iso-C14:0) <=> AMP + fa1coa,Iso-C14:0 CoA Isotetradecanoyl-CoA + Diphosphate | cytosol | - | 68766.4.peg.976 | -
fatty-acid--CoA ligase (ISO15) | ATP + CoA + Fatty acid (Iso-C15:0) <=> AMP + fa3coa,Iso-C15:0 CoA Isopentadecanoyl-CoA + Diphosphate | cytosol | - | 68766.4.peg.976 | -
fatty-acid--CoA ligase (ISO16) | ATP + CoA + Fatty acid (iso-C16:0) <=> AMP + fa6coa,Iso-C16:0 CoA Isohexadecanoyl-CoA + Diphosphate | cytosol | - | 68766.4.peg.976 | -
fatty-acid--CoA ligase (ISO17) | ATP + CoA + Fatty acid (Iso-C17:0) <=> AMP + fa11coa, Iso-C17:0 CoA Isoheptadecanoyl-CoA + Diphosphate | cytosol | - | 68766.4.peg.976 | -
3-hydroxyacyl-CoA dehydrogenase (acetoacetyl-CoA) | Acetoacetyl-CoA + H+ + NADH <=> (S)-3-hydroxybutanoyl-CoA(4-) + NAD+ | cytosol | 1.1.1.35 | 68766.4.peg.1123 | -
3-hydroxyacyl-CoA dehydrogenase (3-oxohexanoyl-CoA) | 3-Oxohexanoyl-CoA + H+ + NADH <=> (S)-3-Hydroxyhexanoyl-CoA + NAD+ | cytosol | 1.1.1.211, 1.1.1.35 | 68766.4.peg.1123 | -
3-hydroxyacyl-CoA dehydrogenase (3-oxooctanoyl-CoA) | 3-Oxooctanoyl-CoA + H+ + NADH <=> (S)-3-Hydroxyoctanoyl-CoA + NAD+ | cytosol | 1.1.1.211, 1.1.1.35 | 68766.4.peg.1123 | -
3-hydroxyacyl-CoA dehydrogenase (3-oxodecanoyl-CoA) | 3-Oxodecanoyl-CoA + H+ + NADH <=> (S)-3-Hydroxydecanoyl-CoA + NAD+ | cytosol | 1.1.1.211, 1.1.1.35 | 68766.4.peg.1123 | -
3-hydroxyacyl-CoA dehydrogenase (3-oxododecanoyl-CoA) | 3-Oxododecanoyl-CoA + H+ + NADH <=> (S)-3-Hydroxydodecanoyl-CoA + NAD+ | cytosol | 1.1.1.211, 1.1.1.35 | 68766.4.peg.1123 | -
3-hydroxyacyl-CoA dehydrogenase (3-oxotetradecanoyl-CoA) | 3-Oxotetradecanoyl-CoA + H+ + NADH <=> (S)-3-Hydroxytetradecanoyl-CoA + NAD+ | cytosol | 1.1.1.211, 1.1.1.35 | 68766.4.peg.1123 | -
3-hydroxyacyl-CoA dehydrogenase (3-oxohexadecanoyl-CoA) | 3-oxopalmitoyl-CoA(4-) + H+ + NADH <=> (S)-3-Hydroxyhexadecanoyl-CoA + NAD+ | cytosol | 1.1.1.211, 1.1.1.35 | 68766.4.peg.1123 | -
3-hydroxyacyl-CoA dehydrogenase (2-Methylacetoacetyl-CoA) | (2S,3S)-3-hydroxy-2-methylbutanoyl-CoA(4-) + NAD+ <=> 2-methylacetoacetyl-CoA(4-) + H+ + NADH | cytosol | 1.1.1.178, 1.1.1.35 | 68766.4.peg.1123 | -
3-hydroxyadipyl-CoA dehydrogenase (NADH) | (3S)-3-Hydroxyadipyl-CoA + NAD+ => H+ + NADH + 3-Oxoadipyl-CoA | cytosol | 1.1.1.157, 1.1.1.35 | 68766.4.peg.1123 | -
beta-ketoacyl-ACP synthase | Acetyl-ACP + H+ + Malonyl-[acyl-carrier protein] => acyl carrier protein + Acetoacetyl-ACP + CO2 | cytosol | 2.3.1.-, 2.3.1.179, 2.3.1.180 | 68766.4.peg.415 and 68766.4.peg.418 | -
3-oxoacyl-[acyl-carrier-protein] reductase (n-C4:0) | Acetoacetyl-ACP + H+ + NADPH <=> (3R)-3-Hydroxyacyl-[acyl-carrier protein] + NADP+ | cytosol | 1.1.1.100 | 68766.4.peg.1004 or 68766.4.peg.487 or 68766.4.peg.684 | -
3-hydroxyacyl-[acyl-carrier-protein] dehydratase (n-C4:0) | (3R)-3-Hydroxyacyl-[acyl-carrier protein] => But-2-enoyl-[acyl-carrier protein] + H2O | cytosol | 4.2.1.58 | 68766.4.peg.762 | -
enoyl-[acyl-carrier-protein] reductase (NADH) (n-C4:0) | But-2-enoyl-[acyl-carrier protein] + H+ + NADH => Butyryl-ACP (n-C4:0ACP) + NAD+ | cytosol | 2.3.1.- | - | -
3-oxoacyl-[acyl-carrier-protein] synthase (n-C6:0) | Butyryl-ACP (n-C4:0ACP) + H+ + Malonyl-[acyl-carrier protein] => 3-Oxohexanoyl-[acyl-carrier protein] + acyl carrier protein + CO2 | cytosol | 2.3.1.86 | 68766.4.peg.415 and 68766.4.peg.418 | -
3-oxoacyl-[acyl-carrier-protein] reductase (n-C6:0) | 3-Oxohexanoyl-[acyl-carrier protein] + H+ + NADPH <=> (R)-3-Hydroxyhexanoyl-[acyl-carrier protein] + NADP+ | cytosol | 1.1.1.100, 2.3.1.-, 2.3.1.85 | 68766.4.peg.1004 or 68766.4.peg.487 or 68766.4.peg.684 | -
3-hydroxyacyl-[acyl-carrier-protein] dehydratase (n-C6:0) | (R)-3-Hydroxyhexanoyl-[acyl-carrier protein] => H2O + trans-Hex-2-enoyl-[acyl-carrier protein] | cytosol | 2.3.1.-, 2.3.1.85, 2.3.1.86 | 68766.4.peg.762 | -
enoyl-[acyl-carrier-protein] reductase (NADH) (n-C6:0) | H+ + NADH + trans-Hex-2-enoyl-[acyl-carrier protein] => Hexanoyl-ACP (n-C6:0ACP) + NAD+ | cytosol | 2.3.1.- | - | -
3-oxoacyl-[acyl-carrier-protein] synthase (n-C8:0) | H+ + Hexanoyl-ACP (n-C6:0ACP) + Malonyl-[acyl-carrier protein] => 3-Oxooctanoyl-[acyl-carrier protein] + acyl carrier protein + CO2 | cytosol | 2.3.1.86 | 68766.4.peg.415 and 68766.4.peg.418 | -
3-oxoacyl-[acyl-carrier-protein] reductase (n-C8:0) | 3-Oxooctanoyl-[acyl-carrier protein] + H+ + NADPH <=> (R)-3-Hydroxyoctanoyl-[acyl-carrier protein] + NADP+ | cytosol | 1.1.1.100, 2.3.1.-, 2.3.1.85 | 68766.4.peg.1004 or 68766.4.peg.487 or 68766.4.peg.684 | -
3-hydroxyacyl-[acyl-carrier-protein] dehydratase (n-C8:0) | (R)-3-Hydroxyoctanoyl-[acyl-carrier protein] => H2O + trans-Oct-2-enoyl-[acyl-carrier protein] | cytosol | 2.3.1.-, 2.3.1.85, 2.3.1.86 | 68766.4.peg.762 | -
enoyl-[acyl-carrier-protein] reductase (NADH) (n-C8:0) | H+ + NADH + trans-Oct-2-enoyl-[acyl-carrier protein] => NAD+ + Octanoyl-ACP (n-C8:0ACP) | cytosol | 2.3.1.- | - | -
3-oxoacyl-[acyl-carrier-protein] synthase (n-C10:0) | H+ + Malonyl-[acyl-carrier protein] + Octanoyl-ACP (n-C8:0ACP) => 3-Oxodecanoyl-[acyl-carrier protein] + acyl carrier protein + CO2 | cytosol | 2.3.1.86 | 68766.4.peg.415 and 68766.4.peg.418 | -
3-oxoacyl-[acyl-carrier-protein] reductase (n-C10:0) | 3-Oxodecanoyl-[acyl-carrier protein] + H+ + NADPH <=> (R)-3-Hydroxydecanoyl-[acyl-carrier protein] + NADP+ | cytosol | 1.1.1.100, 2.3.1.-, 2.3.1.85 | 68766.4.peg.1004 or 68766.4.peg.487 or 68766.4.peg.684 | -
3-hydroxyacyl-[acyl-carrier-protein] dehydratase (n-C10:0) | (R)-3-Hydroxydecanoyl-[acyl-carrier protein] => H2O + trans-Dec-2-enoyl-[acyl-carrier protein] | cytosol | 2.3.1.-, 2.3.1.85, 2.3.1.86 | 68766.4.peg.762 | -
enoyl-[acyl-carrier-protein] reductase (NADH) (n-C10:0) | H+ + NADH + trans-Dec-2-enoyl-[acyl-carrier protein] => Decanoyl-ACP (n-C10:0ACP) + NAD+ | cytosol | 2.3.1.- | - | -
3-oxoacyl-[acyl-carrier-protein] synthase (n-C12:0) | Decanoyl-ACP (n-C10:0ACP) + H+ + Malonyl-[acyl-carrier protein] => 3-Oxododecanoyl-[acyl-carrier protein] + acyl carrier protein + CO2 | cytosol | 2.3.1.86 | 68766.4.peg.415 and 68766.4.peg.418 | -
3-oxoacyl-[acyl-carrier-protein] reductase (n-C12:0) | 3-Oxododecanoyl-[acyl-carrier protein] + H+ + NADPH <=> (R)-3-Hydroxydodecanoyl-[acyl-carrier protein] + NADP+ | cytosol | 1.1.1.100, 2.3.1.-, 2.3.1.85 | 68766.4.peg.1004 or 68766.4.peg.487 or 68766.4.peg.684 | -
3-hydroxyacyl-[acyl-carrier-protein] dehydratase (n-C12:0) | (R)-3-Hydroxydodecanoyl-[acyl-carrier protein] => H2O + trans-Dodec-2-enoyl-[acyl-carrier protein] | cytosol | 2.3.1.-, 2.3.1.85, 2.3.1.86 | 68766.4.peg.762 | -
enoyl-[acyl-carrier-protein] reductase (NADH) (n-C12:0) | H+ + NADH + trans-Dodec-2-enoyl-[acyl-carrier protein] => Dodecanoyl-ACP (n-C12:0ACP) + NAD+ | cytosol | 2.3.1.- | - | -

Subsystem: Fatty acid synthesis